One subsystem of AGORA2 Escherichia coli PA41, a genome-scale metabolic model of Escherichia coli PA41, version 2.01: 8 reactions and 14 genes.

1. (5-Glutamyl)-peptide:amino-acid 5-glutamyltransferase, EC 2.3.2.2
   L-3-Cyanoalanine + L-glutamate + H+ <-> gamma-Glutamyl-beta-cyanoalanine + H2O  (cytosol)
   Genes: BF00_RS05545

2. (5-Glutamyl)-peptide:amino-acid 5-glutamyltransferase, EC 2.3.2.2
   L-3-Cyanoalanine + L-glutamate + 2 H+ -> gamma-Glutamyl-3-aminopropiononitrile + CO2 + H2O  (cytosol)
   Genes: BF00_RS05545

3. Alanyl Aminopeptidase (Cys-Gly), EC 3.4.11.1, 3.4.11.2, 3.4.11.23, 3.4.13.-, 3.4.13.18
   L-cysteinylglycine + H2O -> L-cysteine + Glycine  (cytosol)
   Genes: BF00_RS24440 or BF00_RS01165 or BF00_RS10405 or BF00_RS20245 or BF00_RS23985 or (BF00_RS29590 or BF00_RS29595) or BF00_RS09755 or (BF00_RS29590 or BF00_RS29595 or BF00_RS00705)

4. Gamma-Glutamylcysteine Synthetase, EC 6.3.2.2
   ATP + L-cysteine + L-glutamate -> ADP + gamma-L-Glutamyl-L-cysteine + H+ + phosphate  (cytosol)
   Genes: BF00_RS09095

5. Glutathione Synthetase, EC 6.3.2.3
   ATP + gamma-L-Glutamyl-L-cysteine + Glycine -> ADP + Reduced glutathione + H+ + phosphate  (cytosol)
   Genes: BF00_RS07790

6. Glutathione Peroxidase, EC 1.11.1.9
   2 Reduced glutathione + Hydrogen peroxide -> Oxidized glutathione + 2 H2O  (cytosol)
   Genes: BF00_RS14610

7. glutathione disulfide reductase, EC 1.8.1.7
   2 Reduced glutathione + NADP+ <-> Oxidized glutathione + H+ + NADPH  (cytosol)
   Genes: BF00_RS05160

8. Gamma-glutamyltransferase, EC 2.3.2.2
   L-cysteinylglycine + L-glutamate -> Reduced glutathione + H2O  (cytosol)
   Genes: BF00_RS05545

Genes: BF00_RS05545, BF00_RS24440, BF00_RS01165, BF00_RS10405, BF00_RS20245, BF00_RS23985, BF00_RS29590, BF00_RS29595, BF00_RS09755, BF00_RS00705, BF00_RS09095, BF00_RS14610, BF00_RS05160, BF00_RS07790

Subsystem: Glutathione metabolism